One subsystem of BiGGr 562_46747, a genome-scale metabolic model of Escherichia coli (genome 562.46747): 38 reactions and 39 genes.
The model file names no subsystems; reactions are grouped by the subsystem or pathway that their identifiers have in BiGG, VMH, KEGG or MetaCyc, so a group may be only a fragment of its pathway.

1. acetylornithine deacetylase, EC 3.5.1.14, 3.5.1.16
   N(2)-acetyl-L-ornithine + H2O → acetate + L-ornithinium(1+)  (cytosol)
   Genes: ELIBEJHI_05198
   Rhea 15941

2. ornithine carbamoyltransferase
   carbamoyl phosphate(2-) + L-ornithinium(1+) ⇌ L-citrulline + hydron + phosphate  (cytosol)
   Genes: ELIBEJHI_04891 or ELIBEJHI_04891
   Rhea 19513

3. argininosuccinate synthase, EC 6.3.4.5
   L-aspartate(1-) + ATP(4-) + L-citrulline → adenosine 5'-monophosphate(2-) + (N(omega)-L-arginino)succinate(1-) + hydron + diphosphate(3-)  (cytosol)
   Genes: ELIBEJHI_00641
   Rhea 10932

4. argininosuccinate lyase, EC 4.3.2.1
   (N(omega)-L-arginino)succinate(1-) ⇌ L-argininium(1+) + fumarate(2-)  (cytosol)
   Genes: ELIBEJHI_05195
   Rhea 24020

5. arginine decarboxylase, EC 4.1.1.19
   L-argininium(1+) + hydron → agmatinium(2+) + CO2  (cytosol)
   Genes: ELIBEJHI_05025
   Rhea 17641

6. agmatinase, EC 3.5.3.11
   agmatinium(2+) + H2O → 1,4-butanediammonium + carbamimidic acid  (cytosol)
   Genes: ELIBEJHI_00871
   Rhea 13929

7. Putrescine Transaminase, EC 2.6.1.29, 2.6.1.82
   2-oxoglutarate(2-) + 1,4-butanediammonium → 4-ammoniobutanal + L-glutamate(1-)  (cytosol)
   Genes: ELIBEJHI_00741
   Rhea 23816

8. Aminobutyraldehyde dehydrogenase, EC 1.2.1.-, 1.2.1.19, 1.2.1.3
   4-ammoniobutanal + H2O + NAD(1-) → gamma-aminobutyric acid + 2 hydron + NADH(2-)  (cytosol)
   Genes: ELIBEJHI_02666
   Rhea 19105

9. 4-aminobutyrate transaminase, EC 2.6.1.19
   gamma-aminobutyric acid + 2-oxoglutarate(2-) → L-glutamate(1-) + 4-oxobutanoate  (cytosol)
   Genes: ELIBEJHI_01174 or ELIBEJHI_02834
   Rhea 23352

10. acetylornithine transaminase, EC 2.6.1.11
   N(2)-acetyl-L-ornithine + 2-oxoglutarate(2-) ⇌ 2-acetamido-5-oxopentanoate + L-glutamate(1-)  (cytosol)
   Genes: ELIBEJHI_02251 or ELIBEJHI_00473 or ELIBEJHI_01174 or ELIBEJHI_02834
   Rhea 18049

11. N-acetyl-g-glutamyl-phosphate reductase, EC 1.2.1.38
   2-acetamido-5-oxopentanoate + NADP(3-) + phosphate ⇌ N-acetyl-L-gamma-glutamyl phosphate(3-) + hydron + NADPH(4-)  (cytosol)
   Genes: ELIBEJHI_05197
   Rhea 21588

12. glutamate-5-semialdehyde dehydrogenase, EC 1.2.1.41
   L-gamma-glutamyl phosphate(2-) + hydron + NADPH(4-) → L-glutamic 5-semialdehyde zwitterion + NADP(3-) + phosphate  (cytosol)
   Genes: ELIBEJHI_04489
   Rhea 19541

13. L-glutamate 5-semialdehyde dehydratase (spontaneous)
   L-glutamic 5-semialdehyde zwitterion → (S)-1-pyrroline-5-carboxylate + H2O + hydron  (cytosol)
   Genes: none (spontaneous)
   Rhea 28234

14. adenosylmethionine decarboxylase, EC 4.1.1.50
   (S)-S-adenosyl-L-methionine + hydron → S-adenosylmethioninaminium + CO2  (cytosol)
   Genes: ELIBEJHI_04640

15. spermidine synthase, EC 2.5.1.16
   S-adenosylmethioninaminium + 1,4-butanediammonium → 5'-S-methyl-5'-thioadenosine + hydron + spermidine(3+)  (cytosol)
   Genes: ELIBEJHI_04639
   Rhea 12721

16. methylthioadenosine nucleosidase, EC 3.2.2.16, 3.2.2.9
   5'-S-methyl-5'-thioadenosine + H2O → S-methyl-5-thio-D-ribofuranose + adenine  (cytosol)
   Genes: ELIBEJHI_04601
   Rhea 13617

17. pyrroline-5-carboxylate reductase, EC 1.5.1.2
   (S)-1-pyrroline-5-carboxylate + 2 hydron + NADPH(4-) → NADP(3-) + L-proline  (cytosol)
   Genes: ELIBEJHI_04330
   Rhea 14109

18. succinate-semialdehyde dehydrogenase (NADP), EC 1.2.1.16, 1.2.1.79
   H2O + NADP(3-) + 4-oxobutanoate → 2 hydron + NADPH(4-) + succinate(2-)  (cytosol)
   Genes: ELIBEJHI_02579 or ELIBEJHI_01175
   Rhea 13213

19. Succinylarginine dihydrolase, EC 3.5.3.23
   2 H2O + 2 hydron + N(2)-(3-carboxylatopropionyl)-L-arginine(1-) → CO2 + 2 ammonium + N(2)-succinyl-L-ornithinate(1-)  (cytosol)
   Genes: ELIBEJHI_02254
   Rhea 19533

20. Succinylornithine transaminase, EC 2.6.1.81
   2-oxoglutarate(2-) + N(2)-succinyl-L-ornithinate(1-) → L-glutamate(1-) + N-succinyl-L-glutamic 5-semialdehyde(2-)  (cytosol)
   Genes: ELIBEJHI_02251
   Rhea 16953

21. glutamate 5-kinase, EC 2.7.2.11
   ATP(4-) + L-glutamate(1-) → ADP(3-) + L-gamma-glutamyl phosphate(2-)  (cytosol)
   Genes: ELIBEJHI_04490
   Rhea 14877

22. N-acetylglutamate synthase, EC 2.3.1.1
   acetyl-CoA(4-) + L-glutamate(1-) → N-acetyl-L-glutamate(2-) + coenzyme A(4-) + hydron  (cytosol)
   Genes: ELIBEJHI_01012
   Rhea 24292

23. acetylglutamate kinase, EC 2.7.2.8
   N-acetyl-L-glutamate(2-) + ATP(4-) → N-acetyl-L-gamma-glutamyl phosphate(3-) + ADP(3-)  (cytosol)
   Genes: ELIBEJHI_05196
   Rhea 14629

24. Ornithine Decarboxylase, EC 4.1.1.17
   hydron + L-ornithinium(1+) → CO2 + 1,4-butanediammonium  (cytosol)
   Genes: ELIBEJHI_00844 or ELIBEJHI_04038
   Rhea 22964

25. Succinylglutamic semialdehyde dehydrogenase, EC 1.2.1.71
   H2O + NAD(1-) + N-succinyl-L-glutamic 5-semialdehyde(2-) → 2 hydron + NADH(2-) + N-(3-carboxylatopropanoyl)-L-glutamate(3-)  (cytosol)
   Genes: ELIBEJHI_02253
   Rhea 10812

26. Succinylglutamate desuccinylase, EC 3.5.1.96
   H2O + N-(3-carboxylatopropanoyl)-L-glutamate(3-) → L-glutamate(1-) + succinate(2-)  (cytosol)
   Genes: ELIBEJHI_02255
   Rhea 15169

27. Proline dehydrogenase (q8)
   L-proline + ubiquinone-8 → (S)-1-pyrroline-5-carboxylate + hydron + ubiquinol-8  (cytosol)
   Genes: ELIBEJHI_03426

28. 1-pyrroline-5-carboxylate dehydrogenase, EC 1.2.1.88, 1.5.1.12
   (S)-1-pyrroline-5-carboxylate + 2 H2O + NAD(1-) → L-glutamate(1-) + hydron + NADH(2-)  (cytosol)
   Genes: ELIBEJHI_03426
   Rhea 16417

29. Glutathionylspermidine synthetase, EC 6.3.1.8, 6.3.1.9
   ATP(4-) + glutathionate(1-) + spermidine(3+) → ADP(3-) + glutathionylspermidinium(2+) + hydron + phosphate  (cytosol)
   Genes: ELIBEJHI_00820
   Rhea 21272

30. Glutathionylspermidine amidase, EC 3.5.1.-, 3.5.1.78
   glutathionylspermidinium(2+) + H2O → glutathionate(1-) + spermidine(3+)  (cytosol)
   Genes: ELIBEJHI_00820
   Rhea 17173

31. Spermidine acetyltransferase, EC 2.3.1.57
   acetyl-CoA(4-) + spermidine(3+) → N(1)-acetylspermidinium(2+) + coenzyme A(4-) + hydron  (cytosol)
   Genes: ELIBEJHI_02420
   Rhea 28150

32. Spermidine acetyltransferase (N8), EC 2.3.1.57, 2.6.1.29
   acetyl-CoA(4-) + spermidine(3+) → coenzyme A(4-) + hydron + N(8)-acetylspermidinium(2+)  (cytosol)
   Genes: ELIBEJHI_02420
   Rhea 28270

33. aminopropylcadaverine synthase, EC 2.5.1, 2.5.1.16
   cadaverine(2+) + S-adenosylmethioninaminium → 5'-S-methyl-5'-thioadenosine + hydron + aminopropylcadaverine(3+)  (cytosol)
   Genes: ELIBEJHI_04639
   Rhea 33387

34. succinate-semialdehyde dehydrogenase (NAD), EC 1.2.1.16, 1.2.1.24
   H2O + NAD(1-) + 4-oxobutanoate → 2 hydron + NADH(2-) + succinate(2-)  (cytosol)
   Genes: ELIBEJHI_02579
   Rhea 13217

35. Arginine succinyltransferase, EC 2.3.1.109
   L-argininium(1+) + succinyl-CoA(5-) → coenzyme A(4-) + hydron + N(2)-(3-carboxylatopropionyl)-L-arginine(1-)  (cytosol)
   Genes: ELIBEJHI_02252
   Rhea 15185

36. carbamoyl-phosphate synthase (glutamine-hydrolysing), EC 6.3.5.5
   2 ATP(4-) + L-glutamine + H2O + hydrogencarbonate → 2 ADP(3-) + carbamoyl phosphate(2-) + L-glutamate(1-) + 2 hydron + phosphate  (cytosol)
   Genes: ELIBEJHI_04727 and ELIBEJHI_04726
   Rhea 18633

37. arginine decarboxylase, EC 4.1.1.19
   L-argininium(1+) + hydron → agmatinium(2+) + CO2  (periplasm)
   Genes: ELIBEJHI_00869
   Rhea 17641

38. aminopeptidase (pro-gly)
   H2O + L-prolinylglycine zwitterion → glycine + L-proline  (cytosol)
   Genes: ELIBEJHI_01311 or ELIBEJHI_03738 or ELIBEJHI_04885 or ELIBEJHI_04495
   Rhea 28799

Subsystem: Arginine and proline metabolism